One subsystem of AGORA2 Escherichia coli 99 0672, a genome-scale metabolic model of Escherichia coli 99 0672, version 2.01: 31 reactions and 33 genes.

reaction | equation | compartment | EC | gene rule | PMID
acyl-CoA dehydrogenase (Isobutiryl-CoA) | 2 isobutyryl-CoA(4-) + O2 → 2 2-Methylprop-2-enoyl-CoA + 2 Water | cytosol | 1.3.8.1 | BD83_RS24105 | -
(2S)-alpha-Leucine 2,3-aminomutase | L-leucine ⇌ (3R)-beta-Leucine | cytosol | - | BD83_RS11085 | -
dihydroxy-acid dehydratase (2,3-dihydroxy-3-methylbutanoate) | (R)-2,3-Dihydroxy-3-methylbutanoate → 3-methyl-2-oxobutanoate + Water | cytosol | 4.2.1.9 | 1005421.3.4630.peg | -
3-methyl-2-oxobutanoate synthase | 3-Carboxy-3-hydroxy-4-methylpentanoate + Coenzyme A + proton ⇌ 3-methyl-2-oxobutanoate + Acetyl-CoA + Water | cytosol | 2.3.3.13, 4.1.3.12 | 1005421.3.62.peg | -
Valine Transaminase | 2-Oxoglutarate + L-valine ⇌ 3-methyl-2-oxobutanoate + L-glutamate | cytosol | 2.6.1.42, 2.6.1.6 | 1005421.3.4629_18.peg | -
Valine-pyruvate aminotransferase, reversible | Pyruvate + L-valine ⇌ 3-methyl-2-oxobutanoate + L-alanine | cytosol | 2.6.1.66 | 1005421.3.4387.peg | -
Isoleucine Transaminase | 2-Oxoglutarate + L-isoleucine ⇌ 3-methyl-2-oxopentanoate + L-glutamate | cytosol | 2.6.1.42 | 1005421.3.4629_18.peg | -
2-oxoisovalerate dehydrogenase (acylating; 3-methyl-2-oxopentanoate) | 3-methyl-2-oxopentanoate + Coenzyme A + Nicotinamide adenine dinucleotide → 2-methylbutanoyl-CoA(4-) + Carbon dioxide + Nicotinamide adenine dinucleotide - reduced | cytosol | 1.2.1.25 | - | -
(S)-2-methylbutanoyl-CoA:oxygen 2,3-oxidoreductase | 2 2-methylbutanoyl-CoA(4-) + O2 → 2 2-methylcrotonoyl-CoA(4-) + 2 Water | cytosol | 1.3.8.1 | BD83_RS24105 | -
Leucine Transaminase | 2-Oxoglutarate + L-leucine ⇌ 4-methyl-2-oxopentanoate + L-glutamate | cytosol | 2.6.1.42, 2.6.1.6, 2.6.1.67 | 1005421.3.4629_18.peg | -
2-oxoisovalerate dehydrogenase (acylating; 4-methyl-2-oxopentaoate) | 4-methyl-2-oxopentanoate + Coenzyme A + Nicotinamide adenine dinucleotide ⇌ Carbon dioxide + Isovaleryl-CoA + Nicotinamide adenine dinucleotide - reduced | cytosol | 1.2.1.25 | - | -
3 hydroxyisobutyrate dehydrogenase | 3-hydroxy-2-methylpropanoate + Nicotinamide adenine dinucleotide → 2-methyl-3-oxopropanoate + proton + Nicotinamide adenine dinucleotide - reduced | cytosol | 1.1.1.31 | BD83_RS10725 or BD83_RS03380 | -
(2R,3S)-3-methylmalate:NAD+ oxidoreductase | D-erythro-3-Methylmalate + Nicotinamide adenine dinucleotide → 2-Oxobutanoate + Carbon dioxide + Nicotinamide adenine dinucleotide - reduced | cytosol | - | 1005421.3.61.peg | -
(S)-2-Aceto-2-hydroxybutanoate pyruvate-lyase (carboxylating) | 2-Oxobutanoate + Hydroxy ethyl Thiamin diphosphate ⇌ (S)-2-Aceto-2-hydroxybutanoate + Thiamine diphosphate | cytosol | 2.2.1.6 | 1005421.3.4536_7.peg or 1005421.3.4537_6.peg or 1005421.3.4627_6.peg or 1005421.3.4628_7.peg or 1005421.3.66_6.peg or 1005421.3.67_7.peg | -
(S)-2-Aceto-2-hydroxybutanoate isomerase | (S)-2-Aceto-2-hydroxybutanoate ⇌ (R)-3-Hydroxy-3-methyl-2-oxopentanoate | cytosol | 1.1.1.86, 5.4.99.3 | (WP_001301798.1 or BD83_RS03725) or (WP_001301798.1 or BD83_RS03725) | -
(R)-2,3-Dihydroxy-3-methylpentanoate:NADP+ oxidoreductase | (R)-2,3-Dihydroxy-3-methylpentanoate + Nicotinamide adenine dinucleotide phosphate ⇌ (R)-3-Hydroxy-3-methyl-2-oxopentanoate + proton + Nicotinamide adenine dinucleotide phosphate - reduced | cytosol | 1.1.1.86 | (WP_001301798.1 or BD83_RS03725) or (WP_001301798.1 or BD83_RS03725) | -
ketol-acid reductoisomerase (2-Acetolactate) | (S)-2-Aceto-2-hydroxybutanoate + proton + Nicotinamide adenine dinucleotide phosphate - reduced ⇌ (R)-2,3-Dihydroxy-3-methylpentanoate + Nicotinamide adenine dinucleotide phosphate | cytosol | 1.1.1.86 | 1005421.3.4633.peg | -
Dihydroxy-acid dehydratase (2,3-dihydroxy-3-methylpentanoate) | (R)-2,3-Dihydroxy-3-methylpentanoate → 3-methyl-2-oxopentanoate + Water | cytosol | 4.2.1.9 | 1005421.3.4630.peg | -
pyruvatethiamin diphosphate acetaldehydetransferase | proton + Pyruvate + Thiamine diphosphate → Carbon dioxide + Hydroxy ethyl Thiamin diphosphate | cytosol | 2.2.1.6 | ((BD83_RS03750 or BD83_RS04165 or BD83_RS24900 or WP_001301948.1) and (BD83_RS03755 or BD83_RS04160 or BD83_RS24905)) or (BD83_RS24740 or WP_000003820.1) or (WP_000751612.1 or WP_000168421.1) | -
2-Acetolactate pyruvate-lyase (carboxylating) | (S)-2-Acetolactate + Thiamine diphosphate ⇌ Hydroxy ethyl Thiamin diphosphate + Pyruvate | cytosol | 2.2.1.6 | 1005421.3.4536_7.peg or 1005421.3.4537_6.peg or 1005421.3.4627_6.peg or 1005421.3.4628_7.peg or 1005421.3.66_6.peg or 1005421.3.67_7.peg | -
acetolactate synthase | proton + 2 Pyruvate → (S)-2-Acetolactate + Carbon dioxide | cytosol | 2.2.1.6 | WP_000168421.1 or WP_000751612.1 | -
(S)-2-Acetolactate isomerase | (S)-2-Acetolactate ⇌ 2-Oxo-3-hydroxyisovalerate | cytosol | 5.4.99.3, 1.1.1.86 | 1005421.3.4633.peg | -
ketol-acid reductoisomerase (2,3-dihydroxy-3-methylbutanoate) | (R)-2,3-Dihydroxy-3-methylbutanoate + Nicotinamide adenine dinucleotide phosphate ⇌ 2-Oxo-3-hydroxyisovalerate + proton + Nicotinamide adenine dinucleotide phosphate - reduced | cytosol | 1.1.1.86 | 1005421.3.4633.peg | -
ketol-acid reductoisomerase (2,3-dihydroxy-3-methylbutanoate) | (R)-2,3-Dihydroxy-3-methylbutanoate + Nicotinamide adenine dinucleotide phosphate ⇌ (S)-2-Acetolactate + proton + Nicotinamide adenine dinucleotide phosphate - reduced | cytosol | 1.1.1.86 | 1005421.3.4633.peg | -
Lipoamide synthase | S-Acetyldihydrolipoamide + Thiamine diphosphate → Hydroxy ethyl Thiamin diphosphate + lipoamide | cytosol | 1.2.4.1 | WP_000003820.1 or BD83_RS24740 | -
3-isopropylmalate dehydrogenase (EC 1.1.1.85) | 3-Carboxy-2-hydroxy-4-methylpentanoate + Nicotinamide adenine dinucleotide ⇌ 3-Carboxy-4-methyl-2-oxopentanoate + proton + Nicotinamide adenine dinucleotide - reduced | cytosol | 1.1.1.85 | 1005421.3.61.peg | -
2-Oxo-4-methyl-3-carboxypentanoate decarboxylation | 3-Carboxy-4-methyl-2-oxopentanoate + proton → 4-methyl-2-oxopentanoate + Carbon dioxide | cytosol | 1.1.1.85 | - | -
3-isopropylmalate dehydratase | 3-Carboxy-2-hydroxy-4-methylpentanoate ⇌ 2-Isopropylmaleate + Water | cytosol | 4.2.1.33 | 1005421.3.59_16.peg or 1005421.3.60_15.peg | -
2-isopropylmalate hydratase | 2-Isopropylmaleate + Water ⇌ 3-Carboxy-3-hydroxy-4-methylpentanoate | cytosol | 4.2.1.33 | 1005421.3.59_16.peg or 1005421.3.60_15.peg | -
2-Methylacetyl-CoA thiolase | 2-methylacetoacetyl-CoA(4-) + Coenzyme A → Acetyl-CoA + Propanoyl-CoA | cytosol | 2.3.1.16 | BD83_RS10720 or BD83_RS03385 | -
(2R,3S)-2-methylmalyl-CoA hydro-lyase (2-methylfumaryl-CoA-forming) | L-erythro-3-Methylmalyl-CoA ⇌ Water + proton + Mesaconyl-CoA | cytosol | - | BD83_RS03380 or BD83_RS10725 | -

Genes: WP_001301798.1, BD83_RS03725, 1005421.3.62.peg, 1005421.3.4536_7.peg, 1005421.3.4537_6.peg, 1005421.3.4627_6.peg, 1005421.3.4628_7.peg, 1005421.3.66_6.peg, 1005421.3.67_7.peg, WP_000168421.1, WP_000751612.1, BD83_RS03750, BD83_RS04165, BD83_RS24900, WP_001301948.1, BD83_RS03755, BD83_RS04160, BD83_RS24905, BD83_RS24740, WP_000003820.1, BD83_RS24105, 1005421.3.4633.peg, BD83_RS11085, 1005421.3.4630.peg, BD83_RS10725, BD83_RS03380, 1005421.3.4629_18.peg, 1005421.3.61.peg, 1005421.3.59_16.peg, 1005421.3.60_15.peg, BD83_RS10720, BD83_RS03385, 1005421.3.4387.peg

Subsystem: Valine, leucine, and isoleucine metabolism